129958.0 (lanl/friendlyNets): Ubiquinone and other terpenoid-quinone biosynthesis
Organism: Carboxydothermus hydrogenoformans
14 reactions and 8 genes.
The model file names no subsystems; reactions are grouped by the subsystem or pathway that their identifiers have in BiGG, VMH, KEGG or MetaCyc, so a group may be only a fragment of its pathway.

- 2-Oxoglutarate + L-Tyrosine <=> L-Glutamate + p-hydroxyphenylpyruvate in the cytosol. L-Tyrosine:2-oxoglutarate aminotransferase (EC 2.6.1.1, 2.6.1.5, 2.6.1.57), encoded by ABB15291.1 or ABB13904.1 or ABB13904.1 or ABB14858.1 or ABB13904.1 or ABB15761.1.
- Chorismate <=> 3-[(1-Carboxyethenyl)oxy]benzoic acid + H2O in the cytosol. chorismate hydro-lyase (3-[(1-carboxyvinyl)oxy]benzoate-forming) (EC 4.2.1.151), encoded by ABB14487.1.
- H2O + S-Adenosyl-L-methionine + 3-[(1-Carboxyethenyl)oxy]benzoic acid <=> 3-{3-[(2R,3S,4R,5R)-5-(6-amino-9H-purin-9-yl)-3,4-dihydroxytetrahydrofuran-2-yl]propanoyl}benzoate + L-Methionine + H+ + H2CO3 in the cytosol. S-adenosyl-L-methionine:3-[(1-carboxyvinyl)-oxy]benzoate adenosyltransferase (bicarbonate-hydrolysing, 6-amino-6-deoxyfutalosine-forming) (EC 2.5.1.120), encoded by ABB15738.1.
- Dehypoxanthine futalosine + S-Adenosyl-L-methionine <=> Cyclic de-hypoxanthine futalosine + L-Methionine + H+ + 5'-Deoxyadenosine in the cytosol. dehypoxanthine futalosine:S-adenosyl-L-methionine oxidoreductase (cyclizing) (EC 1.21.98.1, 1.21.99.2), encoded by ABB16089.1.
- Chorismate => 4-Hydroxybenzoate + Pyruvate in the cytosol. chorismate pyruvate-lyase (4-hydroxybenzoate-forming) (EC 4.1.3.40), no gene assigned.
- 4-Hydroxybenzoate + Farnesylfarnesylgeraniol => 3-Octaprenyl-4-hydroxybenzoate + PPi + H+ in the cytosol. all-trans-octaprenyl-diphosphate:4-hydroxybenzoate 3-octaprenyltransferase (EC 2.5.1.-, 2.5.1.39), no gene assigned.
- Chorismate => Isochorismate in the cytosol. Chorismate hydroxymutase (EC 5.4.4.2, 5.4.99.6), no gene assigned.
- Isochorismate + 2-Oxoglutarate + H+ => CO2 + 2-Succinyl-5-enolpyruvyl-6-hydroxy-3-cyclohexene-1-carboxylate in the cytosol. 2-succinyl-5-enolpyruvyl-6-hydroxy-3-cyclohexene-1-carboxylate synthase (EC 2.2.1.9), no gene assigned.
- 2-Succinyl-5-enolpyruvyl-6-hydroxy-3-cyclohexene-1-carboxylate => SHCHC + Pyruvate in the cytosol. 2-succinyl-6-hydroxy-2,4-cyclohexadiene-1-carboxylate synthase (EC 4.2.99.20), no gene assigned.
- SHCHC => H2O + Succinylbenzoate in the cytosol. (1R,6R)-6-hydroxy-2-succinylcyclohexa-2,4-diene-1-carboxylate hydrolyase (2-succinylbenzoate-forming) (EC 4.2.1.113), no gene assigned.
- Succinylbenzoate + ATP + CoA => PPi + AMP + H+ + Succinylbenzoyl-CoA in the cytosol. O-Succinylbenzoate:CoA ligase (AMP-forming) (EC 6.2.1.26), no gene assigned.
- 2-Octaprenyl-6-methoxyphenol + NADPH + O2 => H2O + NADP + H+ + 2-Octaprenyl-6-methoxy-1,4-benzoquinone in the cytosol. rxn03396 (EC 1.14.13.-), no gene assigned.
- 2-Octaprenyl-6-methoxy-1,4-benzoquinone + S-Adenosyl-L-methionine => 2-Octaprenyl-3-methyl-6-methoxy-1,4-benzoquinone + S-Adenosyl-homocysteine + H+ in the cytosol. rxn03397_c0 (EC 2.1.1.201), encoded by ABB14993.1.
- NADPH + O2 + H+ + 2-Octaprenyl-3-methyl-6-methoxy-1,4-benzoquinone => 2-Octaprenyl-3-methyl-5-hydroxy-6-methoxy-1,4-benzoquinone + H2O + NADP in the cytosol. 2-Octaprenyl-3-methyl-6-methoxy-1,4-benzoquinone ,NADPH2:oxygen oxidoreductase (EC 1.14.13.-), no gene assigned.

Genes: ABB14993.1, ABB15291.1, ABB13904.1, ABB14858.1, ABB15761.1, ABB14487.1, ABB16089.1, ABB15738.1